One subsystem of tutorialUniversalDb (SBRG/MetPath), a genome-scale metabolic model of Escherichia coli str. K-12 substr. MG1655: 134 reactions and 53 genes.

- Acetoacetyl-ACP + H+ + NADPH <=> (3R)-3-Hydroxyacyl-[acyl-carrier protein] + NADP+ in the cytosol. 3-oxoacyl-[acyl-carrier-protein] reductase (n-C4:0) (EC 1.1.1.100), encoded by fabG [b1093].
- (3R)-3-Hydroxyacyl-[acyl-carrier protein] => But-2-enoyl-[acyl-carrier protein] + H2O in the cytosol. 3-hydroxyacyl-[acyl-carrier-protein] dehydratase (n-C4:0) (EC 4.2.1.58), encoded by fabA [b0954] or fabZ [b0180].
- But-2-enoyl-[acyl-carrier protein] + H+ + NADH => Butyryl-ACP (n-C4:0ACP) + NAD+ in the cytosol. Enoyl-[acyl-carrier-protein] reductase (NADH) (n-C4:0) (EC 2.3.1.-), encoded by fabI [b1288].
- Butyryl-ACP (n-C4:0ACP) + H+ + Malonyl-[acyl-carrier protein] => 3-Oxohexanoyl-[acyl-carrier protein] + Acyl carrier protein + CO2 in the cytosol. 3-oxoacyl-[acyl-carrier-protein] synthase (n-C6:0) (EC 2.3.1.86), encoded by fabF [b1095] or fabB [b2323].
- 3-Oxohexanoyl-[acyl-carrier protein] + H+ + NADPH <=> (R)-3-Hydroxyhexanoyl-[acyl-carrier protein] + NADP+ in the cytosol. 3-oxoacyl-[acyl-carrier-protein] reductase (n-C6:0) (EC 1.1.1.100, 2.3.1.-, 2.3.1.85), encoded by fabG [b1093].
- (R)-3-Hydroxyhexanoyl-[acyl-carrier protein] => H2O + Trans-Hex-2-enoyl-[acyl-carrier protein] in the cytosol. 3-hydroxyacyl-[acyl-carrier-protein] dehydratase (n-C6:0) (EC 2.3.1.-, 2.3.1.85, 2.3.1.86), encoded by fabA [b0954] or fabZ [b0180].
- H+ + NADH + Trans-Hex-2-enoyl-[acyl-carrier protein] => Hexanoyl-ACP (n-C6:0ACP) + NAD+ in the cytosol. Enoyl-[acyl-carrier-protein] reductase (NADH) (n-C6:0) (EC 2.3.1.-), encoded by fabI [b1288].
- H+ + Hexanoyl-ACP (n-C6:0ACP) + Malonyl-[acyl-carrier protein] => 3-Oxooctanoyl-[acyl-carrier protein] + Acyl carrier protein + CO2 in the cytosol. 3-oxoacyl-[acyl-carrier-protein] synthase (n-C8:0) (EC 2.3.1.86), encoded by fabB [b2323] or fabF [b1095].
- 3-Oxooctanoyl-[acyl-carrier protein] + H+ + NADPH <=> (R)-3-Hydroxyoctanoyl-[acyl-carrier protein] + NADP+ in the cytosol. 3-oxoacyl-[acyl-carrier-protein] reductase (n-C8:0) (EC 1.1.1.100, 2.3.1.-, 2.3.1.85), encoded by fabG [b1093].
- (R)-3-Hydroxyoctanoyl-[acyl-carrier protein] => H2O + Trans-Oct-2-enoyl-[acyl-carrier protein] in the cytosol. 3-hydroxyacyl-[acyl-carrier-protein] dehydratase (n-C8:0) (EC 2.3.1.-, 2.3.1.85, 2.3.1.86), encoded by fabA [b0954] or fabZ [b0180].
- H+ + NADH + Trans-Oct-2-enoyl-[acyl-carrier protein] => NAD+ + Octanoyl-ACP (n-C8:0ACP) in the cytosol. Enoyl-[acyl-carrier-protein] reductase (NADH) (n-C8:0) (EC 2.3.1.-), encoded by fabI [b1288].
- H+ + Malonyl-[acyl-carrier protein] + Octanoyl-ACP (n-C8:0ACP) => 3-Oxodecanoyl-[acyl-carrier protein] + Acyl carrier protein + CO2 in the cytosol. 3-oxoacyl-[acyl-carrier-protein] synthase (n-C10:0) (EC 2.3.1.86), encoded by fabB [b2323] or fabF [b1095].
- 3-Oxodecanoyl-[acyl-carrier protein] + H+ + NADPH <=> (R)-3-Hydroxydecanoyl-[acyl-carrier protein] + NADP+ in the cytosol. 3-oxoacyl-[acyl-carrier-protein] reductase (n-C10:0) (EC 1.1.1.100, 2.3.1.-, 2.3.1.85), encoded by fabG [b1093].
- (R)-3-Hydroxydecanoyl-[acyl-carrier protein] => H2O + Trans-Dec-2-enoyl-[acyl-carrier protein] in the cytosol. 3-hydroxyacyl-[acyl-carrier-protein] dehydratase (n-C10:0) (EC 2.3.1.-, 2.3.1.85, 2.3.1.86), encoded by fabA [b0954] or fabZ [b0180].
- H+ + NADH + Trans-Dec-2-enoyl-[acyl-carrier protein] => Decanoyl-ACP (n-C10:0ACP) + NAD+ in the cytosol. Enoyl-[acyl-carrier-protein] reductase (NADH) (n-C10:0) (EC 2.3.1.-), encoded by fabI [b1288].
- Decanoyl-ACP (n-C10:0ACP) + H+ + Malonyl-[acyl-carrier protein] => 3-Oxododecanoyl-[acyl-carrier protein] + Acyl carrier protein + CO2 in the cytosol. 3-oxoacyl-[acyl-carrier-protein] synthase (n-C12:0) (EC 2.3.1.86), encoded by fabF [b1095] or fabB [b2323].
- 3-Oxododecanoyl-[acyl-carrier protein] + H+ + NADPH <=> (R)-3-Hydroxydodecanoyl-[acyl-carrier protein] + NADP+ in the cytosol. 3-oxoacyl-[acyl-carrier-protein] reductase (n-C12:0) (EC 1.1.1.100, 2.3.1.-, 2.3.1.85), encoded by fabG [b1093].
- (R)-3-Hydroxydodecanoyl-[acyl-carrier protein] => H2O + Trans-Dodec-2-enoyl-[acyl-carrier protein] in the cytosol. 3-hydroxyacyl-[acyl-carrier-protein] dehydratase (n-C12:0) (EC 2.3.1.-, 2.3.1.85, 2.3.1.86), encoded by fabZ [b0180] or fabA [b0954].
- H+ + NADH + Trans-Dodec-2-enoyl-[acyl-carrier protein] => Dodecanoyl-ACP (n-C12:0ACP) + NAD+ in the cytosol. Enoyl-[acyl-carrier-protein] reductase (NADH) (n-C12:0) (EC 2.3.1.-), encoded by fabI [b1288].
- Dodecanoyl-ACP (n-C12:0ACP) + H+ + Malonyl-[acyl-carrier protein] => 3-Oxotetradecanoyl-[acyl-carrier protein] + Acyl carrier protein + CO2 in the cytosol. 3-oxoacyl-[acyl-carrier-protein] synthase (n-C14:0) (EC 2.3.1.86), encoded by fabB [b2323] or fabF [b1095].
- 3-Oxotetradecanoyl-[acyl-carrier protein] + H+ + NADPH <=> (R)-3-Hydroxytetradecanoyl-[acyl-carrier protein] + NADP+ in the cytosol. 3-oxoacyl-[acyl-carrier-protein] reductase (n-C14:0) (EC 1.1.1.100, 2.3.1.-, 2.3.1.85), encoded by fabG [b1093].
- (R)-3-Hydroxytetradecanoyl-[acyl-carrier protein] => H2O + Trans-Tetradec-2-enoyl-[acyl-carrier protein] in the cytosol. 3-hydroxyacyl-[acyl-carrier-protein] dehydratase (n-C14:0) (EC 2.3.1.-, 2.3.1.85, 2.3.1.86), encoded by fabA [b0954] or fabZ [b0180].
- H+ + NADH + Trans-Tetradec-2-enoyl-[acyl-carrier protein] => Myristoyl-ACP (n-C14:0ACP) + NAD+ in the cytosol. Enoyl-[acyl-carrier-protein] reductase (NADH) (n-C14:0) (EC 2.3.1.-), encoded by fabI [b1288].
- H+ + Malonyl-[acyl-carrier protein] + Myristoyl-ACP (n-C14:0ACP) => 3-Oxohexadecanoyl-[acyl-carrier protein] + Acyl carrier protein + CO2 in the cytosol. 3-oxoacyl-[acyl-carrier-protein] synthase (n-C16:0) (EC 2.3.1.86), encoded by fabB [b2323] or fabF [b1095].
- 3-Oxohexadecanoyl-[acyl-carrier protein] + H+ + NADPH <=> R-3-hydroxypalmitoyl-[acyl-carrier protein] + NADP+ in the cytosol. 3-oxoacyl-[acyl-carrier-protein] reductase (n-C16:0) (EC 1.1.1.100, 2.3.1.-, 2.3.1.85), encoded by fabG [b1093].
- R-3-hydroxypalmitoyl-[acyl-carrier protein] => H2O + Trans-Hexadec-2-enoyl-[acyl-carrier protein] in the cytosol. 3-hydroxyacyl-[acyl-carrier-protein] dehydratase (n-C16:0) (EC 2.3.1.-, 2.3.1.85, 2.3.1.86), encoded by fabA [b0954] or fabZ [b0180].
- H+ + NADH + Trans-Hexadec-2-enoyl-[acyl-carrier protein] => NAD+ + Palmitoyl-ACP (n-C16:0ACP) in the cytosol. Enoyl-[acyl-carrier-protein] reductase (NADH) (n-C16:0) (EC 1.3.1.9), encoded by fabI [b1288].
- H+ + Malonyl-[acyl-carrier protein] + Palmitoyl-ACP (n-C16:0ACP) => 3-Oxooctadecanoyl-[acyl-carrier protein] + Acyl carrier protein + CO2 in the cytosol. 3-oxoacyl-[acyl-carrier-protein] synthase (n-C18:0) (EC 2.3.1.41), encoded by fabF [b1095] or fabB [b2323].
- 3-Oxooctadecanoyl-[acyl-carrier protein] + H+ + NADPH <=> (R)-3-Hydroxyoctadecanoyl-[acyl-carrier protein] + NADP+ in the cytosol. 3-oxoacyl-[acyl-carrier-protein] reductase (n-C18:0) (EC 1.1.1.100), encoded by fabG [b1093].
- (R)-3-Hydroxyoctadecanoyl-[acyl-carrier protein] => H2O + Trans-octadec-2-enoyl-[acyl-carrier protein] in the cytosol. 3-hydroxyacyl-[acyl-carrier-protein] dehydratase (n-C18:0) (EC 2.3.1.-, 4.2.1.-, 4.2.1.61), encoded by fabA [b0954] or fabZ [b0180].
- H+ + NADH + Trans-octadec-2-enoyl-[acyl-carrier protein] => NAD+ + Octadecanoyl-ACP (n-C18:0ACP) in the cytosol. Enoyl-[acyl-carrier-protein] reductase (NADH) (n-C18:0) (EC 1.3.1.9), encoded by fabI [b1288].
- H+ + NADPH + Trans-octadec-2-enoyl-[acyl-carrier protein] => NADP+ + Octadecanoyl-ACP (n-C18:0ACP) in the cytosol. Enoyl-[acyl-carrier-protein] reductase (NADPH) (n-C18:0) (EC 1.3.1.10), encoded by fabI [b1288].
- Acyl carrier protein + ATP + Tetradecanoate (n-C14:0) => AMP + Myristoyl-ACP (n-C14:0ACP) + Diphosphate in the cytosol. Acyl-[acyl-carrier-protein] synthetase (n-C14:0) (EC 6.2.1.20), encoded by aas [b2836] and acpP [b1094].
- H2O + Myristoyl-ACP (n-C14:0ACP) => Acyl carrier protein + H+ + Tetradecanoate (n-C14:0) in the cytosol. Fatty-acyl-ACP hydrolase (EC 3.1.2.14), encoded by acpH [b0404].
- Acyl carrier protein + ATP + Tetradecenoate (n-C14:1) => AMP + Diphosphate + Cis-tetradec-7-enoyl-[acyl-carrier protein] (n-C14:1) in the cytosol. Acyl-[acyl-carrier-protein] synthetase  (n-C14:1) (EC 6.2.1.20), encoded by aas [b2836] and acpP [b1094].
- H+ + Malonyl-[acyl-carrier protein] + Cis-tetradec-7-enoyl-[acyl-carrier protein] (n-C14:1) => 3-oxo-cis-palm-9-eoyl-[acyl-carrier protein] + Acyl carrier protein + CO2 in the cytosol. 3-oxoacyl-[acyl-carrier-protein] synthase (n-C16:1) (EC 2.3.1.41), encoded by fabB [b2323].
- 3-oxo-cis-palm-9-eoyl-[acyl-carrier protein] + H+ + NADPH => (R)-3-hydroxy-cis-palm-9-eoyl-[acyl-carrier protein] + NADP+ in the cytosol. 3-oxoacyl-[acyl-carrier-protein] reductase (n-C16:1) (EC 1.1.1.100), encoded by fabG [b1093].
- (R)-3-hydroxy-cis-palm-9-eoyl-[acyl-carrier protein] => H2O + Trans-3-cis-9-palmitoleoyl-[acyl-carrier protein] in the cytosol. 3-hydroxyacyl-[acyl-carrier-protein] dehydratase (n-C16:1) (EC 4.2.1.61), encoded by fabZ [b0180] or fabA [b0954].
- H+ + NADH + Trans-3-cis-9-palmitoleoyl-[acyl-carrier protein] => Cis-hexadec-9-enoyl-[acyl-carrier protein] (n-C16:1) + NAD+ in the cytosol. Enoyl-[acyl-carrier-protein] reductase (NADH) (n-C16:1) (EC 1.3.1.9), encoded by fabI [b1288].
- H+ + Cis-hexadec-9-enoyl-[acyl-carrier protein] (n-C16:1) + Malonyl-[acyl-carrier protein] => 3-oxo-cis-vacc-11-enoyl-[acyl-carrier protein] + Acyl carrier protein + CO2 in the cytosol. 3-oxoacyl-[acyl-carrier-protein] synthase (n-C18:1) (EC 2.3.1.179), encoded by fabF [b1095].
- 3-oxo-cis-vacc-11-enoyl-[acyl-carrier protein] + H+ + NADPH => (R)-3-hydroxy-cis-vacc-11-enoyl-[acyl-carrier protein] + NADP+ in the cytosol. 3-oxoacyl-[acyl-carrier-protein] reductase (n-C18:1) (EC 1.1.1.100), encoded by fabG [b1093].
- (R)-3-hydroxy-cis-vacc-11-enoyl-[acyl-carrier protein] => H2O + Trans-3-cis-11-vacceoyl-[acyl-carrier protein] in the cytosol. 3-hydroxyacyl-[acyl-carrier-protein] dehydratase (n-C18:1) (EC 4.2.1.61), encoded by fabA [b0954] or fabZ [b0180].
- H+ + NADH + Trans-3-cis-11-vacceoyl-[acyl-carrier protein] => NAD+ + Cis-octadec-11-enoyl-[acyl-carrier protein] (n-C18:1) in the cytosol. Enoyl-[acyl-carrier-protein] reductase (NADH) (n-C18:1) (EC 1.3.1.9), encoded by fabI [b1288].
- H+ + NADPH + Trans-3-cis-11-vacceoyl-[acyl-carrier protein] => NADP+ + Cis-octadec-11-enoyl-[acyl-carrier protein] (n-C18:1) in the cytosol. Enoyl-[acyl-carrier-protein] reductase (NADPH) (n-C18:1) (EC 1.3.1.10), encoded by fabI [b1288].
- Acyl carrier protein + ATP + Hexadecanoate (n-C16:0) => AMP + Palmitoyl-ACP (n-C16:0ACP) + Diphosphate in the cytosol. Acyl-[acyl-carrier-protein] synthetase  (n-C16:0) (EC 6.2.1.20), encoded by aas [b2836] and acpP [b1094].
- H2O + Palmitoyl-ACP (n-C16:0ACP) => Acyl carrier protein + H+ + Hexadecanoate (n-C16:0) in the cytosol. Fatty-acyl-ACP hydrolase (EC 3.1.2.14), encoded by acpH [b0404].
- Acyl carrier protein + ATP + Hexadecenoate (n-C16:1) => AMP + Cis-hexadec-9-enoyl-[acyl-carrier protein] (n-C16:1) + Diphosphate in the cytosol. Acyl-[acyl-carrier-protein] synthetase  (n-C16:1), encoded by aas [b2836] and acpP [b1094].
- H2O + Cis-hexadec-9-enoyl-[acyl-carrier protein] (n-C16:1) => Acyl carrier protein + H+ + Hexadecenoate (n-C16:1) in the cytosol. Fatty-acyl-ACP hydrolase (EC 3.1.2.14), encoded by acpH [b0404].
- Acyl carrier protein + ATP + Octadecenoate (n-C18:1) => AMP + Cis-octadec-11-enoyl-[acyl-carrier protein] (n-C18:1) + Diphosphate in the cytosol. Acyl-[acyl-carrier-protein] synthetase  (n-C18:1), encoded by aas [b2836] and acpP [b1094].
- Acyl carrier protein + ATP + Octadecanoate (n-C18:0) => AMP + Octadecanoyl-ACP (n-C18:0ACP) + Diphosphate in the cytosol. Acyl-[acyl-carrier-protein] synthetase  (n-C18:0) (EC 6.2.1.20), encoded by aas [b2836] and acpP [b1094].
- Acyl carrier protein + ATP + Dodecanoate (n-C12:0) => AMP + Dodecanoyl-ACP (n-C12:0ACP) + Diphosphate in the cytosol. Acyl-[acyl-carrier-protein] synthetase  (n-C12:0) (EC 6.2.1.), encoded by aas [b2836] and acpP [b1094].
- Dodecanoyl-ACP (n-C12:0ACP) + H2O => Acyl carrier protein + Dodecanoate (n-C12:0) + H+ in the cytosol. Fatty-acyl-ACP hydrolase (EC 3.1.2.21), encoded by acpH [b0404].
- Acyl carrier protein + ATP + Decanoate (n-C10:0) => AMP + Decanoyl-ACP (n-C10:0ACP) + Diphosphate in the cytosol. Acyl-[acyl-carrier-protein] synthetase  (n-C10:0) (EC 6.2.1.20), encoded by aas [b2836] and acpP [b1094].
- Decanoyl-ACP (n-C10:0ACP) + H2O => Acyl carrier protein + Decanoate (n-C10:0) + H+ in the cytosol. Fatty-acyl-ACP hydrolase (EC 3.1.2.21), encoded by acpH [b0404].
- Acyl carrier protein + ATP + Octanoate (n-C8:0) => AMP + Octanoyl-ACP (n-C8:0ACP) + Diphosphate in the cytosol. Acyl-[acyl-carrier-protein] synthetase  (n-C8:0) (EC 6.2.1.), encoded by aas [b2836] and acpP [b1094].
- H2O + Octanoyl-ACP (n-C8:0ACP) => Acyl carrier protein + H+ + Octanoate (n-C8:0) in the cytosol. Fatty-acyl-ACP hydrolase (EC 3.1.2.21), encoded by acpH [b0404].
- H+ + NADPH + Trans-3-cis-9-palmitoleoyl-[acyl-carrier protein] => Cis-hexadec-9-enoyl-[acyl-carrier protein] (n-C16:1) + NADP+ in the cytosol. Enoyl-[acyl-carrier-protein] reductase (NADPH) (n-C16:1) (EC 1.3.1.10), encoded by fabI [b1288].
- H2O + Cis-tetradec-7-enoyl-[acyl-carrier protein] (n-C14:1) => Acyl carrier protein + H+ + Tetradecenoate (n-C14:1) in the cytosol. Fatty-acyl-ACP hydrolase (EC 3.1.2.14), encoded by acpH [b0404].
- H+ + NADPH + Trans-Hexadec-2-enoyl-[acyl-carrier protein] => NADP+ + Palmitoyl-ACP (n-C16:0ACP) in the cytosol. Enoyl-[acyl-carrier-protein] reductase (NADPH) (n-C16:0) (EC 1.3.1.10), encoded by fabI [b1288].
- H+ + NADPH + Trans-Tetradec-2-enoyl-[acyl-carrier protein] => Myristoyl-ACP (n-C14:0ACP) + NADP+ in the cytosol. Enoyl-[acyl-carrier-protein] reductase (NADPH) (n-C14:0) (EC 2.3.1.86), encoded by fabI [b1288].
- H+ + NADPH + Trans-Dodec-2-enoyl-[acyl-carrier protein] => Dodecanoyl-ACP (n-C12:0ACP) + NADP+ in the cytosol. Enoyl-[acyl-carrier-protein] reductase (NADPH) (n-C12:0) (EC 2.3.1.86), encoded by fabI [b1288].
- H+ + NADPH + Trans-Dec-2-enoyl-[acyl-carrier protein] => Decanoyl-ACP (n-C10:0ACP) + NADP+ in the cytosol. Enoyl-[acyl-carrier-protein] reductase (NADPH) (n-C10:0) (EC 2.3.1.86), encoded by fabI [b1288].
- Trans-Dec-2-enoyl-[acyl-carrier protein] <=> Cis-dec-3-enoyl-[acyl-carrier protein] (n-C10:1) in the cytosol. Trans-2-decenoyl-ACP isomerase, encoded by fabA [b0954].
- Cis-dec-3-enoyl-[acyl-carrier protein] (n-C10:1) + H+ + Malonyl-[acyl-carrier protein] => 3-oxo-cis-dodec-5-enoyl-[acyl-carrier protein] + Acyl carrier protein + CO2 in the cytosol. 3-oxoacyl-[acyl-carrier-protein] synthase (n-C12:1) (EC 2.3.1.41), encoded by fabB [b2323].
- 3-oxo-cis-dodec-5-enoyl-[acyl-carrier protein] + H+ + NADPH => (R)-3-hydroxy-cis-dodec-5-enoyl-[acyl-carrier protein] + NADP+ in the cytosol. 3-oxoacyl-[acyl-carrier-protein] reductase (n-C12:1) (EC 1.1.1.100), encoded by fabG [b1093].
- (R)-3-hydroxy-cis-dodec-5-enoyl-[acyl-carrier protein] => H2O + Trans-3-cis-5-dodecenoyl-[acyl-carrier protein] in the cytosol. 3-hydroxyacyl-[acyl-carrier-protein] dehydratase (n-C12:1) (EC 4.2.1.61), encoded by fabZ [b0180] or fabA [b0954].
- H+ + NADH + Trans-3-cis-5-dodecenoyl-[acyl-carrier protein] => Cis-dodec-5-enoyl-[acyl-carrier protein] (n-C12:1) + NAD+ in the cytosol. Enoyl-[acyl-carrier-protein] reductase (NADH) (n-C12:1) (EC 1.3.1.9), encoded by fabI [b1288].
- Cis-dodec-5-enoyl-[acyl-carrier protein] (n-C12:1) + H+ + Malonyl-[acyl-carrier protein] => 3-oxo-cis-myristol-7-eoyl-[acyl-carrier protein] + Acyl carrier protein + CO2 in the cytosol. 3-oxoacyl-[acyl-carrier-protein] synthase (n-C14:1) (EC 2.3.1.41), encoded by fabB [b2323].
- 3-oxo-cis-myristol-7-eoyl-[acyl-carrier protein] + H+ + NADPH => (R)-3-hydroxy-cis-myristol-7-eoyl-[acyl-carrier protein] + NADP+ in the cytosol. 3-oxoacyl-[acyl-carrier-protein] reductase (n-C14:1) (EC 1.1.1.100), encoded by fabG [b1093].
- (R)-3-hydroxy-cis-myristol-7-eoyl-[acyl-carrier protein] => H2O + Trans-3-cis-7-myristoleoyl-[acyl-carrier protein] in the cytosol. 3-hydroxyacyl-[acyl-carrier-protein] dehydratase (n-C14:1) (EC 4.2.1.61), encoded by fabA [b0954] or fabZ [b0180].
- H+ + NADH + Trans-3-cis-7-myristoleoyl-[acyl-carrier protein] => NAD+ + Cis-tetradec-7-enoyl-[acyl-carrier protein] (n-C14:1) in the cytosol. Enoyl-[acyl-carrier-protein] reductase (NADH) (n-C14:1) (EC 1.3.1.9), encoded by fabI [b1288].
- H+ + NADPH + Trans-3-cis-7-myristoleoyl-[acyl-carrier protein] => NADP+ + Cis-tetradec-7-enoyl-[acyl-carrier protein] (n-C14:1) in the cytosol. Enoyl-[acyl-carrier-protein] reductase (NADPH) (n-C14:1) (EC 1.3.1.10), encoded by fabI [b1288].
- H+ + NADPH + Trans-3-cis-5-dodecenoyl-[acyl-carrier protein] => Cis-dodec-5-enoyl-[acyl-carrier protein] (n-C12:1) + NADP+ in the cytosol. Enoyl-[acyl-carrier-protein] reductase (NADPH) (n-C12:1) (EC 1.3.1.10), encoded by fabI [b1288].
- H+ + NADPH + Trans-Oct-2-enoyl-[acyl-carrier protein] => NADP+ + Octanoyl-ACP (n-C8:0ACP) in the cytosol. Enoyl-[acyl-carrier-protein] reductase (NADPH) (n-C8:0) (EC 2.3.1.86), encoded by fabI [b1288].
- H+ + NADPH + Trans-Hex-2-enoyl-[acyl-carrier protein] => Hexanoyl-ACP (n-C6:0ACP) + NADP+ in the cytosol. Enoyl-[acyl-carrier-protein] reductase (NADPH) (n-C6:0) (EC 2.3.1.86), encoded by fabI [b1288].
- But-2-enoyl-[acyl-carrier protein] + H+ + NADPH => Butyryl-ACP (n-C4:0ACP) + NADP+ in the cytosol. Enoyl-[acyl-carrier-protein] reductase (NADPH) (n-C4:0) (EC 2.3.1.86), encoded by fabI [b1288].
- 2 D-Alanine + ATP <=> ADP + D-Alanyl-D-alanine + H+ + Phosphate in the cytosol. D-alanine-D-alanine ligase (reversible) (EC 6.3.2.4), encoded by ddlA [b0381] or ddlB [b0092].
- D-Alanyl-D-alanine + ATP + UDP-N-acetylmuramoyl-L-alanyl-D-gamma-glutamyl-meso-2,6-diaminopimelate => ADP + H+ + Phosphate + UDP-N-acetylmuramoyl-L-alanyl-D-glutamyl-meso-2,6-diaminopimeloyl-D-alanyl-D-alanine in the cytosol. UDP-N-acetylmuramoyl-L-alanyl-D-glutamyl-meso-2,6-diaminopimeloyl-D-alanyl-D-alanine synthetase (EC 6.3.2.10), encoded by murF [b0086].
- Undecaprenyl phosphate + UDP-N-acetylmuramoyl-L-alanyl-D-glutamyl-meso-2,6-diaminopimeloyl-D-alanyl-D-alanine => Undecaprenyl-diphospho-N-acetylmuramoyl-L-alanyl-D-glutamyl-meso-2,6-diaminopimeloyl-D-alanyl-D-alanine + UMP in the cytosol. Phospho-N-acetylmuramoyl-pentapeptide-transferase (meso-2,6-diaminopimelate) (EC 2.7.8.13), encoded by mraY [b0087].
- UDP-N-acetyl-D-glucosamine + Undecaprenyl-diphospho-N-acetylmuramoyl-L-alanyl-D-glutamyl-meso-2,6-diaminopimeloyl-D-alanyl-D-alanine => H+ + Undecaprenyl-diphospho-N-acetylmuramoyl-(N-acetylglucosamine)-L-ala-D-glu-meso-2,6-diaminopimeloyl-D-ala-D-ala + UDP in the cytosol. UDP-N-acetylglucosamine-N-acetylmuramyl-(pentapeptide)pyrophosphoryl-undecaprenol N-acetylglucosamine transferase (EC 2.4.1.227), encoded by murG [b0090].
- Ethanolamine => Acetaldehyde + Ammonium in the cytosol. Ethanolamine ammonia-lyase (EC 4.3.1.7), encoded by eutC [b2440] and eutB [b2441].
- ATP [cytosol] + CoA [cytosol] + Decanoate (n-C10:0) [periplasm] + H+ [periplasm] => AMP [cytosol] + Decanoyl-CoA (n-C10:0CoA) [cytosol] + H+ [cytosol] + Diphosphate [cytosol]. Fatty-acid-CoA ligase (decanoate transport via vectoral Co-A coupling), encoded by fadD [b1805] or fadK [b1701].
- Decanoyl-CoA (n-C10:0CoA) + H2O => CoA + Decanoate (n-C10:0) + H+ in the cytosol. Fatty-acid-CoA thioesterase (decanoate) (EC 3.1.2.2), encoded by tesB [b0452].
- ATP [cytosol] + CoA [cytosol] + Dodecanoate (n-C12:0) [periplasm] + H+ [periplasm] => AMP [cytosol] + Dodecanoyl-CoA (n-C12:0CoA) [cytosol] + H+ [cytosol] + Diphosphate [cytosol]. Fatty-acid-CoA ligase (dodecanoate transport via vectoral Co-A coupling), encoded by fadK [b1701] or fadD [b1805].
- Dodecanoyl-CoA (n-C12:0CoA) + H2O => CoA + Dodecanoate (n-C12:0) + H+ in the cytosol. Fatty-acid-CoA thioesterase (dodecanoate) (EC 3.1.2.2), encoded by tesB [b0452].
- ATP [cytosol] + CoA [cytosol] + H+ [periplasm] + Tetradecanoate (n-C14:0) [periplasm] => AMP [cytosol] + H+ [cytosol] + Diphosphate [cytosol] + Tetradecanoyl-CoA (n-C14:0CoA) [cytosol]. Fatty-acid-CoA ligase (tetradecanoate transport via vectoral Co-A coupling), encoded by fadK [b1701] or fadD [b1805].
- H2O + Tetradecanoyl-CoA (n-C14:0CoA) => CoA + H+ + Tetradecanoate (n-C14:0) in the cytosol. Fatty-acid-CoA thioesterase (tetradecanoate) (EC 3.1.2.2), encoded by tesB [b0452].
- ATP [cytosol] + CoA [cytosol] + H+ [periplasm] + Tetradecenoate (n-C14:1) [periplasm] => AMP [cytosol] + H+ [cytosol] + Diphosphate [cytosol] + Tetradecenoyl-CoA (n-C14:1CoA) [cytosol]. Fatty-acid-CoA ligase (tetradecenoate transport via vectoral Co-A coupling), encoded by fadK [b1701] or fadD [b1805].
- H2O + Tetradecenoyl-CoA (n-C14:1CoA) => CoA + H+ + Tetradecenoate (n-C14:1) in the cytosol. Fatty-acid-CoA thioesterase (tetradecenoate), encoded by tesB [b0452].
- ATP [cytosol] + CoA [cytosol] + H+ [periplasm] + Hexadecanoate (n-C16:0) [periplasm] => AMP [cytosol] + H+ [cytosol] + Palmitoyl-CoA (n-C16:0CoA) [cytosol] + Diphosphate [cytosol]. Fatty-acid-CoA ligase (hexadecanoate transport via vectoral Co-A coupling), encoded by fadK [b1701] or fadD [b1805].
- H2O + Palmitoyl-CoA (n-C16:0CoA) => CoA + H+ + Hexadecanoate (n-C16:0) in the cytosol. Fatty-acid-CoA thioesterase (hexadecanoate) (EC 3.1.2.2, 3.1.2.22), encoded by tesB [b0452].
- ATP [cytosol] + CoA [cytosol] + H+ [periplasm] + Hexadecenoate (n-C16:1) [periplasm] => AMP [cytosol] + H+ [cytosol] + Hexadecenoyl-CoA (n-C16:1CoA) [cytosol] + Diphosphate [cytosol]. Fatty-acid-CoA ligase (hexadecenoate transport via vectoral Co-A coupling), encoded by fadD [b1805] or fadK [b1701].
- H2O + Hexadecenoyl-CoA (n-C16:1CoA) => CoA + H+ + Hexadecenoate (n-C16:1) in the cytosol. Fatty-acid-CoA thioesterase (hexadecenoate), encoded by tesB [b0452].
- ATP [cytosol] + CoA [cytosol] + H+ [periplasm] + Octadecanoate (n-C18:0) [periplasm] => AMP [cytosol] + H+ [cytosol] + Diphosphate [cytosol] + Stearoyl-CoA (n-C18:0CoA) [cytosol]. Fatty-acid-CoA ligase (octadecanoate transport via vectoral Co-A coupling), encoded by fadK [b1701] or fadD [b1805].
- H2O + Stearoyl-CoA (n-C18:0CoA) => CoA + H+ + Octadecanoate (n-C18:0) in the cytosol. Fatty-acid-CoA thioesterase (octadecanoate) (EC 3.1.2.2), encoded by tesB [b0452].
- ATP [cytosol] + CoA [cytosol] + H+ [periplasm] + Octadecenoate (n-C18:1) [periplasm] => AMP [cytosol] + H+ [cytosol] + Octadecenoyl-CoA (n-C18:1CoA) [cytosol] + Diphosphate [cytosol]. Fatty-acid-CoA ligase (octadecenoate transport via vectoral Co-A coupling), encoded by fadD [b1805] or fadK [b1701].
- H2O + Octadecenoyl-CoA (n-C18:1CoA) => CoA + H+ + Octadecenoate (n-C18:1) in the cytosol. Fatty-acid-CoA thioesterase (octadecenoate), encoded by tesB [b0452].
- ATP [cytosol] + CoA [cytosol] + H+ [periplasm] + Hexanoate (n-C6:0) [periplasm] => AMP [cytosol] + H+ [cytosol] + Hexanoyl-CoA (n-C6:0CoA) [cytosol] + Diphosphate [cytosol]. Fatty-acid-CoA ligase (hexanoate transport via vectoral Co-A coupling), encoded by fadD [b1805] or fadK [b1701].
- H2O + Hexanoyl-CoA (n-C6:0CoA) => CoA + H+ + Hexanoate (n-C6:0) in the cytosol. Fatty-acid-CoA thioesterase (hexanoate), encoded by tesB [b0452].
- ATP [cytosol] + CoA [cytosol] + H+ [periplasm] + Octanoate (n-C8:0) [periplasm] => AMP [cytosol] + H+ [cytosol] + Octanoyl-CoA (n-C8:0CoA) [cytosol] + Diphosphate [cytosol]. Fatty-acid-CoA ligase (octanoate transport via vectoral Co-A coupling), encoded by fadD [b1805] or fadK [b1701].
- H2O + Octanoyl-CoA (n-C8:0CoA) => CoA + H+ + Octanoate (n-C8:0) in the cytosol. Fatty-acid-CoA thioesterase (octanoate), encoded by tesB [b0452].
- Acetyl-CoA + D-Glucosamine 1-phosphate => N-Acetyl-D-glucosamine 1-phosphate + CoA + H+ in the cytosol. Glucosamine-1-phosphate N-acetyltransferase (EC 2.3.1.157, 2.3.1.4), encoded by glmU [b3730].
- N-Acetyl-D-glucosamine 1-phosphate + H+ + UTP => Diphosphate + UDP-N-acetyl-D-glucosamine in the cytosol. UDP-N-acetylglucosamine diphosphorylase (EC 2.7.7.23), encoded by glmU [b3730].
- UDP-N-acetyl-D-glucosamine + Undecaprenyl phosphate => UMP + Undecaprenyl diphospho N-acetyl-glucosamine in the cytosol. UDP-N-acetylglucosamine:undecaprenylphosphate N-acetylglucosamine -1-phosphate transferase, encoded by wecA [b3784].
- UDP-N-acetyl-D-mannosaminouronate + Undecaprenyl diphospho N-acetyl-glucosamine => H+ + UDP + Undecaprenyl-diphospho-N-acetylglucosamine-N-acetylmannosaminuronate in the cytosol. UDP-N-acetyl-D-mannosaminuronic acid transferase (EC 2.4.1.180), encoded by rffM [b3794].
- DTDP-4-acetamido-4,6-dideoxy-D-galactose + Undecaprenyl-diphospho-N-acetylglucosamine-N-acetylmannosaminuronate => DTDP + H+ + Undecaprenyl-diphospho N-acetylglucosamine-N-acetylmannosaminuronate-N-acetamido-4,6-dideoxy-D-galactose in the cytosol. DTDP-N-4-acetamido-4,6-dideoxy-D-galactose transferase (EC 2.4.1.325), encoded by wecF [b4481].
- UDP-N-acetyl-D-glucosamine <=> UDP-N-acetyl-D-mannosamine in the cytosol. UDP-N-acetylglucosamine 2-epimerase (EC 5.1.3.14), encoded by wecB [b3786].
- H2O + 2 NAD+ + UDP-N-acetyl-D-mannosamine => 3 H+ + 2 NADH + UDP-N-acetyl-D-mannosaminouronate in the cytosol. UDP-N-acetyl-D-mannosamine oxidoreductase (EC 1.1.1.336), encoded by wecC [b3787].
- Phosphoenolpyruvate + UDP-N-acetyl-D-glucosamine => Phosphate + UDP-N-acetyl-3-O-(1-carboxyvinyl)-D-glucosamine in the cytosol. UDP-N-acetylglucosamine 1-carboxyvinyltransferase (EC 2.5.1.7), encoded by murA [b3189].
- H+ + NADPH + UDP-N-acetyl-3-O-(1-carboxyvinyl)-D-glucosamine => NADP+ + UDP-N-acetylmuramate in the cytosol. UDP-N-acetylenolpyruvoylglucosamine reductase (EC 1.3.1.98), encoded by murB [b3972].
- L-Alanine + ATP + UDP-N-acetylmuramate => ADP + H+ + Phosphate + UDP-N-acetylmuramoyl-L-alanine in the cytosol. UDP-N-acetylmuramoyl-L-alanine synthetase (EC 6.3.2.8), encoded by murC [b0091].
- ATP + D-Glutamate + UDP-N-acetylmuramoyl-L-alanine => ADP + H+ + Phosphate + UDP-N-acetylmuramoyl-L-alanyl-D-glutamate in the cytosol. UDP-N-acetylmuramoyl-L-alanyl-D-glutamate synthetase (EC 6.3.2.9), encoded by murD [b0088].
- Meso-2,6-Diaminoheptanedioate + ATP + UDP-N-acetylmuramoyl-L-alanyl-D-glutamate => ADP + H+ + Phosphate + UDP-N-acetylmuramoyl-L-alanyl-D-gamma-glutamyl-meso-2,6-diaminopimelate in the cytosol. UDP-N-acetylmuramoyl-L-alanyl-D-glutamyl-meso-2,6-diaminopimelate synthetase (EC 6.3.2.13), encoded by murE [b0085].
- DTTP + D-Glucose 1-phosphate + H+ => DTDPglucose + Diphosphate in the cytosol. Glucose-1-phosphate thymidylyltransferase (EC 2.7.7.24), encoded by rfbA [b2039] or rffH [b3789].
- DTDPglucose => DTDP-4-dehydro-6-deoxy-D-glucose + H2O in the cytosol. DTDPglucose 4,6-dehydratase (EC 4.2.1.46), encoded by rffG [b3788] or rfbB [b2041].
- DTDP-4-dehydro-6-deoxy-D-glucose + L-Glutamate => 2-Oxoglutarate + DTDP-4-amino-4,6-dideoxy-D-galactose in the cytosol. DTDP-4-amino-4,6-dideoxy-D-glucose transaminase (EC 2.6.1.59), encoded by wecE [b3791].
- Acetyl-CoA + DTDP-4-amino-4,6-dideoxy-D-galactose => CoA + DTDP-4-acetamido-4,6-dideoxy-D-galactose + H+ in the cytosol. DTDP-4-amino-4,6-dideoxy-D-glucose acetyltransferase (EC 2.3.1.210), encoded by rffC [b3790].
- DTDP-4-dehydro-6-deoxy-D-glucose => DTDP-4-dehydro-6-deoxy-L-mannose in the cytosol. DTDP-4-dehydrorhamnose 3,5-epimerase (EC 5.1.3.13), encoded by rfbC [b2038].
- DTDP-4-dehydro-6-deoxy-L-mannose + H+ + NADPH => DTDP-L-rhamnose + NADP+ in the cytosol. DTDP-4-dehydrorhamnose reductase (EC 1.1.1.133), encoded by rfbD [b2040].
- D-Glucose 1-phosphate + H+ + UTP => Diphosphate + UDPglucose in the cytosol. UTP-glucose-1-phosphate uridylyltransferase (irreversible) (EC 2.7.7.64, 2.7.7.9), encoded by galU [b1236].
- H2O + 2 NAD+ + UDPglucose => 3 H+ + 2 NADH + UDP-D-glucuronate in the cytosol. UDPglucose 6-dehydrogenase (EC 1.1.1.22), encoded by ugd [b2028].
- D-Fructose 6-phosphate + L-Glutamine => D-Glucosamine 6-phosphate + L-Glutamate in the cytosol. Glutamine-fructose-6-phosphate transaminase (EC 2.6.1.16), encoded by glmS [b3729].
- D-Glucosamine 1-phosphate <=> D-Glucosamine 6-phosphate in the cytosol. Phosphoglucosamine mutase (EC 5.4.2.10), encoded by glmM [b3176].
- D-Glutamate <=> L-Glutamate in the cytosol. Glutamate racemase (EC 5.1.1.3), encoded by murI [b3967].
- H2O + 1D-myo-Inositol 1-phosphate => Myo-Inositol + Phosphate in the cytosol. Myo-inositol 1-phosphatase (EC 3.1.3.25), encoded by suhB [b2533].
- H2O + Undecaprenyl diphosphate => H+ + Phosphate + Undecaprenyl phosphate in the cytosol. Undecaprenyl-diphosphatase, encoded by ybjG [b0841] or pgpB [b1278] or bacA [b3057].
- H2O + Undecaprenyl diphosphate => H+ + Phosphate + Undecaprenyl phosphate in the periplasm. Undecaprenyl-diphosphatase (periplasm), encoded by pgpB [b1278] or bacA [b3057] or ybjG [b0841].
- UDPgalactose => UDP-D-galacto-1,4-furanose in the cytosol. UDPgalactopyranose mutase (EC 5.4.99.9), encoded by glf [b2036].
- GDP-4-dehydro-6-deoxy-D-mannose => GDP-4-oxo-L-fucose in the cytosol. GDP-4-dehydro-6-deoxy-D-mannose epimerase (EC 5), encoded by fcl [b2052].
- GDP-4-oxo-L-fucose + H+ + NADPH => GDP-L-fucose + NADP+ in the cytosol. GDP-4-oxo-L-fucose reductase (EC 1.1.1.271), encoded by fcl [b2052].
- GDP-D-mannose + H2O => GDP + H+ + D-Mannose in the cytosol. GDP-mannose mannosyl hydrolase, encoded by gmm [b2051].
- GDP-D-mannose + H2O => GMP + 2 H+ + D-Mannose 1-phosphate in the cytosol. GDP-mannose phyrophosphatase (EC 3.6.1.-, 3.6.1.21), encoded by nudK [b2467].
- GDP + H+ + D-Mannose 1-phosphate => GDP-D-mannose + Phosphate in the cytosol. Mannose-1-phosphate guanylyltransferase (GDP) (EC 2.7.7.22), encoded by cpsB [b2049].
- GDP-D-mannose => GDP-4-dehydro-6-deoxy-D-mannose + H2O in the cytosol. GDP-D-mannose dehydratase (EC 4.2.1.47), encoded by gmd [b2053].

Subsystem: Cell Envelope Biosynthesis